Amino sugar and nucleotide sugar metabolism in an organism or community that the file does not name
Subsystem of Cylindrospermopsis_SEED_model (TZhang-ui/cyanobacteria-thermal-boundaries), a genome-scale metabolic model of an organism or community that the file does not name. It holds 16 reactions and 19 genes.
The model file names no subsystems; reactions are grouped by the subsystem or pathway that their identifiers have in BiGG, VMH, KEGG or MetaCyc, so a group may be only a fragment of its pathway.

1. CDP-3,6-dideoxy-D-glucose 2-epimerase, EC 5.1.3.10
   CDPparatose ⇌ CDPtyvelose  (cytosol_0)
   Genes: HGD76_22125

2. N-Acetyl-D-glucosamine-6-phosphate amidohydrolase, EC 3.5.1.25
   H2O + N-Acetyl-D-glucosamine 6-phosphate ⇌ Acetate + D-Glucosamine phosphate  (cytosol_0)
   Genes: HGD76_02910

3. D glucosamine 6 phosphate aminohydrolase ketol isomerizing, EC 3.5.99.6
   H2O + D-Glucosamine phosphate → NH3 + D-fructose-6-phosphate  (cytosol_0)
   Genes: HGD76_12360

4. D-Glucosamine 1-phosphate 1,6-phosphomutase, EC 5.4.2.10
   D-Glucosamine1-phosphate ⇌ D-Glucosamine phosphate  (cytosol_0)
   Genes: HGD76_20665 or HGD76_20945 or HGD76_14395

5. N-Acetyl-D-glucosamine 6-phosphate 2-epimerase, EC 5.1.3.9
   N-Acetyl-D-glucosamine 6-phosphate ⇌ N-Acetylmannosamine 6-phosphate  (cytosol_0)
   Genes: HGD76_13955

6. UDP-6-sulfo-6-deoxyglucose sulfohydrolase, EC 3.13.1.1
   UDP-glucose + Sulfite ⇌ H2O + UDP-6-sulfoquinovose  (cytosol_0)
   Genes: HGD76_02715

7. UDP-N-acetylmuramate:NADP+ oxidoreductase, EC 1.1.1.158, 1.3.1.98
   NADP + UDP-MurNAc ⇌ NADPH + H+ + UDP-N-acetylglucosamine enolpyruvate  (cytosol_0)
   Genes: HGD76_19155

8. Phosphoenolpyruvate UDP N acetyl D glucosamine 1 carboxyvinyl transferase, EC 2.5.1.7
   UDP-N-acetylglucosamine + Phosphoenolpyruvate ⇌ Phosphate + UDP-N-acetylglucosamine enolpyruvate  (cytosol_0)
   Genes: HGD76_11900

9. Acetyl-CoA:D-glucosamine-1-phosphate N-acetyltransferase, EC 2.3.1.157
   Acetyl-CoA + D-Glucosamine1-phosphate → CoA + H+ + N-Acetyl-D-glucosamine1-phosphate  (cytosol_0)
   Genes: HGD76_00585 and HGD76_00585

10. UTP:N-acetyl-alpha-D-glucosamine-1-phosphate uridylyltransferase, EC 2.7.7.23
   UTP + N-Acetyl-D-glucosamine1-phosphate ⇌ PPi + UDP-N-acetylglucosamine  (cytosol_0)
   Genes: (HGD76_00585 and HGD76_00585) or HGD76_05230

11. UDP-N-acetyl-D-glucosamine 2-epimerase, EC 3.2.1.183, 5.1.3.14
   H2O + UDP-N-acetylglucosamine → UDP + N-Acetyl-D-mannosamine  (cytosol_0)
   Genes: HGD76_22125

12. UDP-N-acetyl-D-glucosamine 4-epimerase, EC 5.1.3.2, 5.1.3.7
   UDP-N-acetylglucosamine ⇌ UDP-N-acetyl-D-galactosamine  (cytosol_0)
   Genes: HGD76_03945 or HGD76_04000 or HGD76_19940 or HGD76_11005 or HGD76_14580

13. UDP-N-acetyl-D-glucosamine 2-epimerase, EC 5.1.3.14
   UDP-N-acetylglucosamine ⇌ UDP-N-acetyl-D-mannosamine  (cytosol_0)
   Genes: HGD76_22125

14. ATP:D-galacturonate 1-phosphotransferase, EC 2.7.1.44
   ATP + D-Galacturonate ⇌ ADP + H+ + D-Galacturonate 1-phosphate  (cytosol_0)
   Genes: HGD76_05400

15. UDP-N-acetyl-D-glucosaminuronate 4-epimerase, EC 5.1.3.-
   UDP-N-acetyl-D-glucosaminouronate ⇌ UDP-N-acetyl-D-galactosaminuronic acid  (cytosol_0)
   Genes: HGD76_21995

16. N-Acetyl-D-glucosamine 1-phosphate 1,6-phosphomutase, EC 5.4.2.3
   N-Acetyl-D-glucosamine 6-phosphate → N-Acetyl-D-glucosamine1-phosphate  (cytosol_0)
   Genes: unknown gene